L-isoleucine biosynthesis I (from threonine) in Lachnobacterium bovis NK4B19
Subsystem of Lachnobacterium_bovis_NK4B19_[LacbovNK4B19_FD]-draft (thh32/MiMiC2), a genome-scale metabolic model of Lachnobacterium bovis NK4B19. It holds 14 reactions and 6 genes.

1. L-serine ammonia-lyase (rxn00165_c0), EC 4.3.1.19, 4.2.1.16
   L-Serine → Pyruvate + NH3  (cytosol)
   Genes: scaffold00005_52930_54114 or scaffold00027_23110_22247

2. pyruvate:thiamin diphosphate acetaldehydetransferase (decarboxylating) (rxn00011_c0), EC 4.1.1.1
   H+ + Pyruvate + TPP → CO2 + 2-Hydroxyethyl-ThPP  (cytosol)
   Genes: scaffold00001_80151_78436 or scaffold00048_9302_11002

3. L-threonine ammonia-lyase (2-oxobutanoate-forming) (rxn00737_c0), EC 4.3.1.19, 4.2.1.16
   L-Threonine → NH3 + 2-Oxobutyrate  (cytosol)
   Genes: scaffold00005_52930_54114

4. 2,3-Dihydroxy-3-methylbutanoate:NADP+ oxidoreductase (isomerizing) (rxn02186_c0), EC 1.1.1.86, 1.1.1.89
   H+ + NADPH + ALCTT → NADP + 2,3-Dihydroxy-isovalerate  (cytosol)
   Genes: scaffold00002_120970_119999

5. 2,3-Dihydroxy-3-methylbutanoate hydro-lyase (rxn00898_c0), EC 4.2.1.9
   2,3-Dihydroxy-isovalerate → H2O + 3-Methyl-2-oxobutanoate  (cytosol)
   Genes: scaffold00001_81853_80198

6. (R)-2,3-Dihydroxy-3-methylbutanoate:NADP+ oxidoreductase (isomerizing) (rxn03068_c0), EC 1.1.1.86, 1.1.1.89
   NADP + 2,3-Dihydroxy-isovalerate ⇌ H+ + NADPH + 2-Oxo-3-hydroxyisovalerate  (cytosol)
   Genes: scaffold00002_120970_119999

7. (S)-2-Acetolactate methylmutase (rxn15511_c0), EC 1.1.1.86, 1.1.1.89
   (2S)-2-hydroxy-2-methyl-3-oxobutanoate ⇌ 2-Oxo-3-hydroxyisovalerate  (cytosol)
   Genes: scaffold00002_120970_119999

8. (S)-2-Aceto-2-hydroxybutanoate:NADP+ oxidoreductase (isomerizing) (rxn03436_c0), EC 1.1.1.86, 1.1.1.89
   2-Aceto-2-hydroxybutanoate ⇌ (R)-3-Hydroxy-3-methyl-2-oxopentanoate  (cytosol)
   Genes: scaffold00002_120970_119999

9. (R)-2,3-Dihydroxy-3-methylpentanoate:NADP+ oxidoreductase (isomerizing) (rxn03435_c0), EC 1.1.1.86, 1.1.1.89
   NADP + 2,3-Dihydroxy-3-methylvalerate ⇌ H+ + NADPH + (R)-3-Hydroxy-3-methyl-2-oxopentanoate  (cytosol)
   Genes: scaffold00002_120970_119999

10. ketol-acid reductoisomerase (2-Acetolactate) (rxn08764_c0), EC 1.1.1.86, 1.1.1.89
   H+ + NADPH + 2-Aceto-2-hydroxybutanoate ⇌ NADP + 2,3-Dihydroxy-3-methylvalerate  (cytosol)
   Genes: scaffold00002_120970_119999

11. (R)-2,3-Dihydroxy-3-methylpentanoate hydro-lyase (rxn03437_c0), EC 4.2.1.9
   2,3-Dihydroxy-3-methylvalerate → H2O + 3MOP  (cytosol)
   Genes: scaffold00001_81853_80198

12. dihydroxy-acid dehydratase (2,3-dihydroxy-3-methylpentanoate) (rxn09889_c0), EC 4.2.1.9
   2,3-Dihydroxy-3-methylvalerate → H2O + (R)-2-Oxo-3-methylpentanoate  (cytosol)
   Genes: scaffold00001_81853_80198

13. (R)-2,3-Dihydroxy-3-methylbutanoate:NADP+ oxidoreductase (isomerizing) (rxn15466_c0), EC 1.1.1.86, 1.1.1.89
   NADP + (2R)-2,3-dihydroxy-3-methylbutanoate ⇌ H+ + NADPH + (2S)-2-hydroxy-2-methyl-3-oxobutanoate  (cytosol)
   Genes: scaffold00002_120970_119999

14. (R)-2,3-Dihydroxy-3-methylbutanoate hydro-lyase (rxn15467_c0), EC 4.2.1.9
   (2R)-2,3-dihydroxy-3-methylbutanoate → H2O + 3-Methyl-2-oxobutanoate  (cytosol)
   Genes: scaffold00001_81853_80198